A KEGG organism pathway
Organism: Saccharolobus solfataricus SARC-C (Prokaryotes > Archaea > Thermoproteota > Saccharolobus)
Genes are placed on KEGG's reference pathway by orthology. The organism may not use every step.

Reaction sequence 1
1. Acetyl-CoA => Malonyl-CoA. ATP + Acetyl-CoA + HCO3- <=> ADP + Orthophosphate + Malonyl-CoA (R00742, EC 6.4.1.2). Catalysed by acetyl-CoA/propionyl-CoA carboxylase: SULC_0260; acetyl-CoA/propionyl-CoA carboxylase: SULC_0258; biotin carboxyl carrier protein: SULC_0259.
2. Malonyl-CoA => 3-Oxopropanoate. 3-Oxopropanoate + CoA + NADP+ <=> Malonyl-CoA + NADPH + H+ (R00740, EC 1.2.1.75). Catalysed by malonyl-CoA/succinyl-CoA reductase (NADPH): asd (SULC_2918).
3. 3-Oxopropanoate => 3-Hydroxypropanoate. 3-Hydroxypropanoate + NADP+ <=> 3-Oxopropanoate + NADPH + H+ (R09289, EC 1.1.1.298). Catalysed by 3-hydroxypropionate dehydrogenase (NADP+): SULC_1733.
4. 3-Hydroxypropanoate => 3-Hydroxypropionyl-CoA. 3-Hydroxypropionyl-CoA + Diphosphate + AMP <=> 3-Hydroxypropanoate + CoA + ATP (R09286, EC 6.2.1.36). Catalysed by 3-hydroxypropionyl-coenzyme A synthetase: acs (SULC_0974).
5. 3-Hydroxypropionyl-CoA => Propenoyl-CoA. 3-Hydroxypropionyl-CoA <=> Propenoyl-CoA + H2O (R03045, EC 4.2.1.116). Catalysed by 3-hydroxypropionyl-coenzyme A dehydratase: SULC_1739.
6. Propenoyl-CoA => Propanoyl-CoA. Propanoyl-CoA + NADP+ <=> Propenoyl-CoA + NADPH + H+ (R00919, EC 1.3.1.84). Catalysed by acryloyl-coenzyme A reductase: SULC_0298, SULC_1852.
7. Propanoyl-CoA => (S)-Methylmalonyl-CoA. ATP + Propanoyl-CoA + HCO3- <=> ADP + Orthophosphate + (S)-Methylmalonyl-CoA (R01859, EC 6.4.1.3). Catalysed by acetyl-CoA/propionyl-CoA carboxylase: SULC_0260; acetyl-CoA/propionyl-CoA carboxylase: SULC_0258; biotin carboxyl carrier protein: SULC_0259.
8. (S)-Methylmalonyl-CoA => (R)-Methylmalonyl-CoA. (R)-Methylmalonyl-CoA <=> (S)-Methylmalonyl-CoA (R02765, EC 5.1.99.1). Catalysed by methylmalonyl-CoA/ethylmalonyl-CoA epimerase: mce (SULC_0222).
9. (R)-Methylmalonyl-CoA <=> Succinyl-CoA (R00833, EC 5.4.99.2). Catalysed by methylmalonyl-CoA mutase, N-terminal domain: SULC_0221; methylmalonyl-CoA mutase, C-terminal domain: SULC_0077.
10. Succinyl-CoA => Succinate semialdehyde. Succinyl-CoA + NADPH + H+ <=> Succinate semialdehyde + NADP+ + CoA (R09280, EC 1.2.1.76). Catalysed by malonyl-CoA/succinyl-CoA reductase (NADPH): asd.
11. Succinate semialdehyde => 4-Hydroxybutanoic acid. 4-Hydroxybutanoic acid + NADP+ <=> Succinate semialdehyde + H+ + NADPH (R09281, EC 1.1.1.-). Catalysed by succinate semialdehyde reductase (NADPH): SULC_1496.
12. 4-Hydroxybutanoic acid => 4-Hydroxybutyryl-CoA. 4-Hydroxybutanoic acid + ATP + CoA <=> 4-Hydroxybutyryl-CoA + AMP + Diphosphate (R09279, EC 6.2.1.40). Catalysed by 4-hydroxybutyrate---CoA ligase (AMP-forming): SULC_2448.
13. 4-Hydroxybutyryl-CoA => Crotonoyl-CoA. 4-Hydroxybutyryl-CoA <=> Crotonoyl-CoA + H2O (R10782, EC 4.2.1.120). Catalysed by 4-hydroxybutyryl-CoA dehydratase / vinylacetyl-CoA-Delta-isomerase: SULC_0305, SULC_0541.
14. Crotonoyl-CoA => (S)-3-Hydroxybutanoyl-CoA. (S)-3-Hydroxybutanoyl-CoA <=> Crotonoyl-CoA + H2O (R03026, EC 4.2.1.17). Catalysed by enoyl-CoA hydratase / 3-hydroxyacyl-CoA dehydrogenase: SULC_0314, SULC_0666.
15. (S)-3-Hydroxybutanoyl-CoA => Acetoacetyl-CoA. (S)-3-Hydroxybutanoyl-CoA + NAD+ <=> Acetoacetyl-CoA + NADH + H+ (R01975, EC 1.1.1.35). Catalysed by enoyl-CoA hydratase / 3-hydroxyacyl-CoA dehydrogenase: SULC_0314, SULC_0666.
16. Acetoacetyl-CoA => Acetyl-CoA. 2 Acetyl-CoA <=> CoA + Acetoacetyl-CoA (R00238, EC 2.3.1.9). Catalysed by acetyl-CoA C-acetyltransferase: SULC_0180, SULC_0429, SULC_0499, SULC_0668, SULC_1634, SULC_2800, SULC_2801.

Reaction sequence 2
1. Acetyl-CoA => Pyruvate. 2 Reduced ferredoxin + Acetyl-CoA + CO2 + 2 H+ <=> 2 Oxidized ferredoxin + Pyruvate + CoA (R01196, EC 1.2.7.1, 1.2.7.11). Catalysed by pyruvate ferredoxin oxidoreductase alpha subunit: SULC_0559, SULC_2867; pyruvate ferredoxin oxidoreductase beta subunit: SULC_0558, SULC_2203, SULC_2868; pyruvate ferredoxin oxidoreductase delta subunit: SULC_0560, SULC_2205, SULC_2866; pyruvate ferredoxin oxidoreductase gamma subunit: SULC_0561, SULC_2206; 2-oxoglutarate/2-oxoacid ferredoxin oxidoreductase subunit alpha: SULC_0623; 2-oxoglutarate/2-oxoacid ferredoxin oxidoreductase subunit beta: SULC_0624.
2. Pyruvate => Phosphoenolpyruvate. ATP + Pyruvate + H2O <=> AMP + Phosphoenolpyruvate + Orthophosphate (R00199, EC 2.7.9.2). Catalysed by pyruvate, water dikinase: ppsA (SULC_1897).
3. Phosphoenolpyruvate => Oxaloacetate. Orthophosphate + Oxaloacetate <=> H2O + Phosphoenolpyruvate + CO2 (R00345, EC 4.1.1.31). Catalysed by phosphoenolpyruvate carboxylase: SULC_0070.
4. Oxaloacetate => (S)-Malate. (S)-Malate + NAD+ <=> Oxaloacetate + NADH + H+ (R00342, EC 1.1.1.37). Catalysed by malate dehydrogenase: SULC_0389.
5. (S)-Malate <=> Fumarate. (S)-Malate <=> Fumarate + H2O (R01082, EC 4.2.1.2). Catalysed by fumarate hydratase, class II: SULC_2084.
6. Fumarate <=> Succinate. Quinone + Succinate <=> Hydroquinone + Fumarate (R02164, EC 1.3.5.1). Catalysed by succinate dehydrogenase flavoprotein subunit: SULC_0162; succinate dehydrogenase iron-sulfur subunit: SULC_0163; succinate dehydrogenase cytochrome b subunit: SULC_0164; succinate dehydrogenase subunit D: SULC_0165.
7. Succinate => Succinyl-CoA. ATP + Succinate + CoA <=> ADP + Orthophosphate + Succinyl-CoA (R00405, EC 6.2.1.5). Catalysed by succinyl-CoA synthetase alpha subunit: sucD (SULC_0285); succinyl-CoA synthetase beta subunit: SULC_0284.
8. Succinyl-CoA => Succinate semialdehyde. Reaction R09280 (asd), as in step 10 of reaction sequence 1.
9. Succinate semialdehyde => 4-Hydroxybutanoic acid. Reaction R09281 (SULC_1496), as in step 11 of reaction sequence 1.
10. 4-Hydroxybutanoic acid => 4-Hydroxybutyryl-CoA. Reaction R09279 (SULC_2448), as in step 12 of reaction sequence 1.
11. 4-Hydroxybutyryl-CoA => Crotonoyl-CoA. Reaction R10782 (SULC_0305, SULC_0541), as in step 13 of reaction sequence 1.
12. Crotonoyl-CoA => (S)-3-Hydroxybutanoyl-CoA. Reaction R03026 (SULC_0314, SULC_0666), as in step 14 of reaction sequence 1.
13. (S)-3-Hydroxybutanoyl-CoA => Acetoacetyl-CoA. Reaction R01975 (SULC_0314, SULC_0666), as in step 15 of reaction sequence 1.
14. Acetoacetyl-CoA => Acetyl-CoA. Reaction R00238 (SULC_0180, SULC_0429, SULC_0499, SULC_0668, SULC_1634, SULC_2800, SULC_2801), as in step 16 of reaction sequence 1.

Reaction sequence 3 (genes listed for only part of it)
1. Acetyl-CoA => Pyruvate. Reaction R01196 (SULC_0559, SULC_2867, SULC_0558, SULC_2203, SULC_2868, SULC_0560, SULC_2205, SULC_2866, SULC_0561, SULC_2206, SULC_0623, SULC_0624), as in step 1 of reaction sequence 2.
2. Pyruvate => Phosphoenolpyruvate. Reaction R00199 (ppsA), as in step 2 of reaction sequence 2.
3. Phosphoenolpyruvate => Oxaloacetate. Reaction R00345 (SULC_0070), as in step 3 of reaction sequence 2.
4. Oxaloacetate => (S)-Malate. Reaction R00342 (SULC_0389), as in step 4 of reaction sequence 2.
5. (S)-Malate <=> Fumarate. Reaction R01082 (SULC_2084), as in step 5 of reaction sequence 2.
6. Fumarate <=> Succinate. Reaction R02164 (SULC_0162, SULC_0163, SULC_0164, SULC_0165), as in step 6 of reaction sequence 2.
7. Succinate => Succinyl-CoA. Reaction R00405 (sucD, SULC_0284), as in step 7 of reaction sequence 2.
8. Succinyl-CoA => 2-Oxoglutarate. 2 Reduced ferredoxin + Succinyl-CoA + CO2 + 2 H+ <=> 2 Oxidized ferredoxin + 2-Oxoglutarate + CoA (R01197, EC 1.2.7.11, 1.2.7.3). Catalysed by 2-oxoglutarate/2-oxoacid ferredoxin oxidoreductase subunit alpha: SULC_0623; 2-oxoglutarate/2-oxoacid ferredoxin oxidoreductase subunit beta: SULC_0624.
9. 2-Oxoglutarate => Isocitrate. Isocitrate + NADP+ <=> 2-Oxoglutarate + CO2 + NADPH + H+ (R00267, EC 1.1.1.42). Catalysed by isocitrate dehydrogenase: SULC_0001.
10. Isocitrate => cis-Aconitate. Isocitrate <=> cis-Aconitate + H2O (R01900, EC 4.2.1.3). Catalysed by aconitate hydratase: acnA (SULC_2099).
11. cis-Aconitate => Citrate. Citrate <=> cis-Aconitate + H2O (R01325, EC 4.2.1.3). Catalysed by aconitate hydratase: acnA.
12. Citrate => (3S)-Citryl-CoA. Reaction R01322. No gene is listed for this step.
13. (3S)-Citryl-CoA => Oxaloacetate + Acetyl-CoA. Reaction R00354. No gene is listed for this step.

Further reactions
- Acetate => Acetyl-CoA. ATP + Acetate + CoA <=> AMP + Diphosphate + Acetyl-CoA (R00235, EC 6.2.1.1). Catalysed by acetyl-CoA synthetase: SULC_0033, acs (SULC_0658), SULC_2721, SULC_2807.

Compounds on the reference map, across all species
CO2; Pyruvate; Acetyl-CoA; 2-Oxoglutarate; Acetate; Oxaloacetate; Succinate; Glyoxylate; Formate; Phosphoenolpyruvate; Malonyl-CoA; Succinyl-CoA; Propanoyl-CoA; Tetrahydrofolate; Fumarate; 5,10-Methylenetetrahydrofolate; (S)-Malate; Citrate; 3-Oxopropanoate; Acetyl phosphate; Succinate semialdehyde; 10-Formyltetrahydrofolate; CO; HCO3-; Isocitrate; Acetoacetyl-CoA; cis-Aconitate; 5-Methyltetrahydrofolate; 5,10-Methenyltetrahydrofolate; (3S)-Citryl-CoA; (S)-Methylmalonyl-CoA; Crotonoyl-CoA; Propenoyl-CoA; 4-Hydroxybutanoic acid; (3S)-Citramalyl-CoA; 3-Hydroxypropanoate; (S)-3-Hydroxybutanoyl-CoA; (R)-Methylmalonyl-CoA; L-Malyl-CoA; 3-Hydroxypropionyl-CoA; L-erythro-3-Methylmalyl-CoA; 2-Methylfumaryl-CoA; 4-Hydroxybutyryl-CoA; 3-Methylfumaryl-CoA

The pathway described above: Carbon fixation pathways in prokaryotes - Saccharolobus solfataricus SARC-C
KEGG pathway ssof00720
Class: Metabolism > Energy metabolism

Carbon fixation is an important pathway for autotrophs living in various environments. Plants and cyanobacteria fix CO2 as organic compounds using solar energy mainly by the reductive pentose phosphate cycle (also called Calvin cycle, Calvin-Benson cycle, or Calvin-Benson-Bassham cycle). There are, at least, five additional carbon fixation pathways known to exist in autotrophic bacteria and archaea, which differ in reducing compounds, energy source, and oxygen sensitivity of enzymes. (i) The reductive citric acid cycle (Arnon-Buchanan cycle) is found in microaerophiles and anaerobes, such as green sulfur bacteria. In one complete turn of this cycle, four molecules of CO2 are fixed by the enzymes that are sensitive to oxygen, resulting in the production of one molecule of oxaloacetate, which is itself an intermediate of the cycle. (ii) The reductive acetyl-CoA pathway (Wood-Ljungdahl pathway) is found in strictly anaerobic bacteria and archaea (Proteobacteria, Planctomycetes, Spirochaetes, and Euryarchaeota), some of which are methane-forming. A bifunctional enzyme, carbon monoxide dehydrogenase/acetyl-CoA synthase, catalyzes the reactions from CO2 to CO and from CO2 to a methyl group, and then to generate acetyl-CoA. (iii) The 3-hydroxypropionate bicycle is found in some green non-sulphur bacteria of the family Chloroflexaceae. In one complete turn of this bicycle, three molecules of bicarbonate are converted into one molecule of pyruvate. In addition, this bicycle provides the secondary benefit of useful intermediates for biosynthesis: acetyl-CoA, glyoxylate, and succinyl-CoA. (iv) The hydroxypropionate-hydroxybutyrate cycle is found in aerobic Crenarchaeota, Acidianus, Metallosphaera, and Sulfolobales. Some of the intermediates and the carboxylation reactions are the same as in the 3-hydroxypropionate bicycle. One complete turn of this cycle generates two molecules of acetyl-CoA, one of which is reutilized in the the cycle and the other is removed for cell material biosynthesis. (v) The dicarboxylate-hydroxybutyrate cycle was named after its intermediates: succinate (a kind of dicarboxylate) and hydroxybutyrate. This cycle has been found only in Ignicoccus hospitals, a strictly anaerobic hyperthermophilic archaea. Recent genome study suggests that this cycle may exist in Desulfurococcales (to which Ignicoccus belongs) and Thermoproteales (a taxon close to the origin of archaea). The first half of the cycle, from acetyl-CoA to succinate-CoA, corresponds to the reductive citric acid cycle and the latter half of the cycle, from succinate-CoA to two molecules of acetyl-CoA, corresponds to the hydroxypropionate-hydroxybutyrate cycle.

Modules complete in this genome
- Hydroxypropionate-hydroxybutylate cycle (M00375)

Related pathways
- Carbon fixation by Calvin cycle
